# De Novo Triacylglycerol Biosynthesis TG(a-25:0/19:0/i-12:0) (SMP0038984, PW039888)

Organism: Homo sapiens
Category: Metabolite Pathway / Metabolic

## Summary
A triglyceride (TG, triacylglycerol, TAG, or triacylglyceride) is an ester derived from glycerol and three fatty acids. Triglycerides are the main constituents of body fat in humans and other animals, as well as vegetable fat. They are also present in the blood to enable the bidirectional transference of adipose fat and blood glucose from the liver, and are a major component of human skin oils. (Wikipedia) De novo biosynthesis of triglycerides is also known as the phosphatidic acid pathway, and it is mainly associated with the liver and adipose tissue. All membrane-localized enzymes are coloured dark green in the image. First, dihydroxyacetone phosphate (or glycerone phosphate) from glycolysis is used by the cytosolic enzyme glycerol-3-phosphate dehydrogenase [NAD(+)] to synthesize sn-glycerol 3-phosphate. Second, the mitochondrial outer membrane enzyme glycerol-3-phosphate acyltransferase esterifies an acyl-group to the sn-1 position of sn-glycerol 3-phosphate to form 1-acyl-sn-glycerol 3-phosphate (lysophosphatidic acid or LPA). The next three steps are localized to the endoplasmic reticulum membrane. The enzyme 1-acyl-sn-glycerol-3-phosphate acyltransferase converts LPA into phosphatidic acid (1,2-diacyl-sn-glycerol 3-phosphate) by esterifying an acyl-group to the sn-2 position of the glycerol backbone. Next, magnesium-dependent phosphatidate phosphatase catalyzes the conversion of phosphatidic acid into diacylglycerol. Last, the enzyme diacylglycerol O-acyltransferase synthesizes triacylglycerol from diacylglycerol and a fatty acyl-CoA.

## Proteins
Glycerol-3-phosphate acyltransferase 1, mitochondrial (GPAM, Q9HCL2); Glycerol-3-phosphate dehydrogenase [NAD(+)], cytoplasmic (GPD1, P21695); 1-acyl-sn-glycerol-3-phosphate acyltransferase alpha (AGPAT1, Q99943); Diacylglycerol O-acyltransferase 1 (DGAT1, O75907); Phosphatidate phosphatase LPIN1 (LPIN1, Q14693)

## Metabolites
Anteisopentacosanoyl-CoA; Coenzyme A; DG(a-25:0/19:0/0:0); Dihydroxyacetone phosphate; Glycerol 3-phosphate; Hydrogen Ion; Isododecanoyl-CoA; LPA(a-25:0/0:0); NAD; NADH; Nonadecanoyl-CoA; PA(a-25:0/19:0); Phosphate; TG(a-25:0/19:0/i-12:0); Water

## Steps
1. NADH + Dihydroxyacetone phosphate + Hydrogen Ion => NAD + Glycerol 3-phosphate; enzyme: Glycerol-3-phosphate dehydrogenase [NAD(+)], cytoplasmic (GPD1)
2. Anteisopentacosanoyl-CoA + Glycerol 3-phosphate => Coenzyme A + LPA(a-25:0/0:0); enzyme: Glycerol-3-phosphate acyltransferase 1, mitochondrial (GPAM)
3. LPA(a-25:0/0:0) + Nonadecanoyl-CoA => Coenzyme A + PA(a-25:0/19:0); enzyme: 1-acyl-sn-glycerol-3-phosphate acyltransferase alpha (AGPAT1)
4. Water + PA(a-25:0/19:0) => DG(a-25:0/19:0/0:0) + Phosphate; enzyme: Phosphatidate phosphatase LPIN1 (LPIN1)
5. DG(a-25:0/19:0/0:0) + Isododecanoyl-CoA => Coenzyme A + TG(a-25:0/19:0/i-12:0); enzyme: Diacylglycerol O-acyltransferase 1 (DGAT1)

## Linked pathways
Glycolysis via Dihydroxyacetone phosphate

## References
PMID 18238778, PMID 21873652, PMID 16214399, PMID 8944226, PMID 24549054, PMID 7772607, PMID 14702039, PMID 17974005